199.248 (emmamglass/ProbioticsAndWomensHealth): genome-scale metabolic model of Campylobacter concisus
File 199.248.sbml in the GitHub repository emmamglass/ProbioticsAndWomensHealth.

The model has 871 reactions, 948 metabolites and 576 genes. Metabolites by compartment: cytosol 900, extracellular 48.
The model file names no subsystems; reactions are grouped by the subsystem or pathway that their identifiers have in BiGG, VMH, KEGG or MetaCyc, so a group may be only a fragment of its pathway.

Subsystems (reactions, genes):
- Reactions with no subsystem: 93, 86
- Purine metabolism: 70, 60
- Exchange and demand reactions: 49, 0
- Fatty acid biosynthesis: 42, 20
- Transport: 41, 0
- Pyrimidine metabolism: 38, 36
- Amino sugar and nucleotide sugar metabolism: 21, 18
- Cysteine and methionine metabolism: 21, 19
- Lipopolysaccharide biosynthesis: 19, 19
- Glycolysis / Gluconeogenesis: 18, 19
- Phenylalanine, tyrosine and tryptophan biosynthesis: 18, 21
- Arginine and proline metabolism: 18, 12
- Glycine, serine and threonine metabolism: 17, 19
- Ubiquinone and other terpenoid-quinone biosynthesis: 17, 20
- Valine, leucine and isoleucine biosynthesis: 16, 9
- Terpenoid backbone biosynthesis: 15, 9
- Folate biosynthesis: 14, 12
- Alanine, aspartate and glutamate metabolism: 13, 16
- Pantothenate and CoA biosynthesis: 13, 13
- Glycerophospholipid metabolism: 13, 8
- Lysine biosynthesis: 12, 12
- Porphyrin and chlorophyll metabolism: 12, 16
- Histidine metabolism: 11, 11
- Nicotinate and nicotinamide metabolism: 11, 11
- Valine, leucine and isoleucine degradation: 10, 4
- Pentose phosphate pathway: 10, 11
- Citrate cycle (TCA cycle): 9, 17
- Phenylalanine metabolism: 9, 7
- One carbon pool by folate: 8, 10
- Selenocompound metabolism: 8, 20
- Riboflavin metabolism: 8, 9
- Methane metabolism: 8, 9
- Peptidoglycan biosynthesis: 8, 6
- Thiamine metabolism: 7, 10
- Vitamin B6 metabolism: 7, 6
- Fructose and mannose metabolism: 7, 11
- Nitrogen metabolism: 6, 9
- Glucosinolate biosynthesis: 6, 1
- Pyruvate metabolism: 6, 8
- Glutathione metabolism: 6, 6
- Propanoate metabolism: 5, 5
- beta-Alanine metabolism: 5, 6
- Chlorocyclohexane and chlorobenzene degradation: 5, 2
- Tryptophan metabolism: 5, 6
- Fatty Acid Degradation: 5, 2
- Glyoxylate and dicarboxylate metabolism: 4, 14
- Starch and sucrose metabolism: 4, 4
- Sulfur metabolism: 4, 12
- D-Glutamine and D-glutamate metabolism: 4, 4
- Glycerolipid metabolism: 4, 4
- Aminobenzoate degradation: 4, 5
- Chloroalkane and chloroalkene degradation: 3, 3
- D-Alanine metabolism: 3, 3
- fatty acid beta-oxidation II (peroxisome): 3, 1
- Nitrotoluene degradation: 3, 1
- gibberellin biosynthesis II (early C-3 hydroxylation): 3, 0
- Drug metabolism - other enzymes: 2, 3
- Aminoacyl-tRNA biosynthesis: 2, 3
- Galactose metabolism: 2, 2
- molybdenum cofactor biosynthesis: 2, 6
- Taurine and hypotaurine metabolism: 2, 2
- Fluorobenzoate degradation: 2, 2
- Toluene degradation: 2, 2
- Benzoate degradation: 2, 3
- D-Arginine and D-ornithine metabolism: 2, 1
- Biotin metabolism: 2, 1
- Ether lipid metabolism: 2, 1
- Carbon fixation in photosynthetic organisms: 2, 2
- Phenylpropanoid biosynthesis: 2, 1
- Ascorbate and aldarate metabolism: 2, 2
- Styrene degradation: 2, 2
- Pentose and glucuronate interconversions: 2, 2
- Cyanoamino acid metabolism: 2, 1
- archaetidylserine and archaetidylethanolamine biosynthesis: 2, 0
- pyoverdine I biosynthesis: 2, 0
- Biosynthesis of vancomycin group antibiotics: 1, 1
- Kdo transfer to lipid IVA III (Chlamydia): 1, 4
- superpathway of (Kdo)2-lipid A biosynthesis: 1, 1
- cyanate degradation: 1, 2
- Lysine degradation: 1, 1
- Biosynthesis of unsaturated fatty acids: 1, 4
- Sphingolipid metabolism: 1, 1
- Steroid hormone biosynthesis: 1, 1
- Biosynthesis of ansamycins: 1, 1
- Inositol phosphate metabolism: 1, 2
- Streptomycin biosynthesis: 1, 2
- enterobacterial common antigen biosynthesis: 1, 1
- Caprolactam degradation: 1, 2
- Xylene degradation: 1, 2
- S-methyl-5'-thioadenosine degradation III: 1, 1
- Limonene and pinene degradation: 1, 1
- superpathway of seleno-compound metabolism: 1, 1
- N-Glycan biosynthesis: 1, 1
- Bisphenol degradation: 1, 0
- L-lysine biosynthesis I: 1, 0
- L-leucine degradation I: 1, 0
- Carbon fixation pathways in prokaryotes: 1, 0
- iron reduction and absorption: 1, 0
- Monoterpenoid biosynthesis: 1, 0
- L-methionine biosynthesis IV (archaea): 1, 0
- nitrate reduction I (denitrification): 1, 0
- superpathway of fatty acid biosynthesis initiation (E. coli): 1, 0
- 4-aminophenol degradation: 1, 0
- poly(ribitol phosphate) wall teichoic acid biosynthesis I (B. subtilis): 1, 0
- mevalonate pathway II (archaea): 1, 0
- Tyrosine metabolism: 1, 0
- gibberellin biosynthesis IV (Gibberella fujikuroi): 1, 0
- rubber biosynthesis: 1, 0
- nitrogen fixation I (ferredoxin): 1, 0

Biomass reaction Biomass Reaction: 0.4 Protein biosynthesis + 0.15 RNA transcription + 0.05 DNA replication + 0.05 Lipid + 0.2 Cell Wall polymer + 0.2 Cofactor Pool + 20 H2O + 20 ATP => Biomass + 20 ADP + 20 Phosphate